One subsystem of Path2Models BMID000000140843, a genome-scale metabolic model of Staphylococcus aureus (strain JH1): 3 reactions and 1 gene.
The model assigns no subsystems; reactions are grouped by the KEGG pathway of their KEGG reaction, so a group may be only a fragment of its pathway. Arrows are two-way because the pipeline did not curate directions.

reaction | equation | compartment | EC | gene rule | PMID
D-Arginine:2-oxoglutarate aminotransferase | D-argininium(1+) + a 2-oxocarboxylate <=> 5-guanidino-2-oxopentanoate + a D-amino acid | intracellular | 2.6.1.21 | SaurJH1_1840 | -
D-Ornithine:2-oxoglutarate aminotransferase | D-ornithinium(1+) + a 2-oxocarboxylate <=> 5-amino-2-oxopentanoic acid zwitterion + a D-amino acid | intracellular | 2.6.1.21 | SaurJH1_1840 | -
D-Ornithine:oxygen oxidoreductase (deaminating) | NH4(+) + 5-amino-2-oxopentanoic acid zwitterion + hydrogen peroxide <=> D-ornithinium(1+) + H2O + dioxygen | intracellular | 1.4.3.3 | SaurJH1_1840 | -

Subsystem: D-Arginine and D-ornithine metabolism